One subsystem of A_bin.23 (SizheQiu/OralMicroIX), a genome-scale metabolic model of an organism or community that the file does not name: 25 reactions and 11 genes.
The model file names no subsystems; reactions are grouped by the subsystem or pathway that their identifiers have in BiGG, VMH, KEGG or MetaCyc, so a group may be only a fragment of its pathway.

reaction | equation | compartment | EC | gene rule | PMID
Arabinose-5-phosphate isomerase | D-Ribulose 5-phosphate ⇌ D-Arabinose 5-phosphate | cytosol | 5.3.1.13 | - | -
Arginine deiminase | L-Arginine + H2O → L-Citrulline + Ammonium | cytosol | 3.5.3.6 | k141_249755_length_4327_cov_8_6868_1 | -
D-fructose 1-phosphate phosphatase | D-Fructose 1-phosphate + H2O → D-Fructose + Phosphate | cytosol | - | k141_1855204_length_2942_cov_8_0000_3 or k141_2459116_length_2232_cov_5_7212_2 | -
Xylose isomerase | D-Glucose ⇌ D-Fructose | cytosol | 5.3.1.5 | k141_517466_length_2662_cov_7_3165_1 | -
D-fructose 6-phosphate phosphatase | D-Fructose 6-phosphate + H2O → D-Fructose + Phosphate | cytosol | - | k141_1855204_length_2942_cov_8_0000_3 or k141_2459116_length_2232_cov_5_7212_2 | -
Glycerol-3-phosphate dehydrogenase (NADP) | Glycerol 3-phosphate + NADP+ ⇌ Dihydroxyacetone phosphate + H+ + NADPH | cytosol | 1.1.1.94 | k141_602246_length_5220_cov_6_0000_4 | -
Glycerol-3-phosphatase | Glycerol 3-phosphate + H2O → Glycerol + Phosphate | cytosol | 3.1.3.2, 3.1.3.21 | k141_2459116_length_2232_cov_5_7212_2 | -
Propionate kinase | ADP + Propanoyl phosphate ⇌ ATP + Propionate (n-C3:0) | cytosol | 2.7.2.15 | k141_1694091_length_4823_cov_6_5404_2 | -
Phosphopentomutase | Alpha-D-Ribose 1-phosphate ⇌ Alpha-D-Ribose 5-phosphate | cytosol | 5.4.2.2, 5.4.2.7 | k141_1951478_length_4316_cov_5_6666_3 | -
Ribose 5-phosphate phosphatase | H2O + Alpha-D-Ribose 5-phosphate → Phosphate + D-Ribose | cytosol | - | k141_1855204_length_2942_cov_8_0000_3 or k141_2459116_length_2232_cov_5_7212_2 | -
Ribokinase | ATP + D-Ribose → ADP + H+ + Alpha-D-Ribose 5-phosphate | cytosol | 2.7.1.15 | - | -
Phosphopentomutase 2 (deoxyribose) | 2-Deoxy-D-ribose 1-phosphate ⇌ 2-Deoxy-D-ribose 5-phosphate | cytosol | 5.4.2.7 | k141_1951478_length_4316_cov_5_6666_3 | -
Deoxyribose-phosphate aldolase | 2-Deoxy-D-ribose 5-phosphate → Acetaldehyde + Glyceraldehyde 3-phosphate | cytosol | 4.1.2.4 | k141_248850_length_2350_cov_4_6763_2 | -
Ribose 1-phosphokinase | ATP + Alpha-D-Ribose 1-phosphate → ADP + H+ + D-Ribose 1,5-bisphosphate | cytosol | - | - | -
Ribose-1,5-bisphosphokinase | ATP + D-Ribose 1,5-bisphosphate → ADP + 5-Phospho-alpha-D-ribose 1-diphosphate | cytosol | 2.7.4.23 | - | -
Trehalose-6-phosphate hydrolase | H2O + Alpha,alpha'-Trehalose 6-phosphate → D-Glucose 6-phosphate + D-Glucose | cytosol | 3.2.1.122, 3.2.1.93 | k141_1542026_length_2196_cov_5_5036_1 or k141_196061_length_1770_cov_5_0000_1 | -
Phosphoglucomutase | D-Glucose 1-phosphate ⇌ D-Glucose 6-phosphate | cytosol | 5.4.2.2, 5.4.2.5, 5.4.2.8 | k141_324153_length_1260_cov_6_6568_1 | -
Amylomaltase (maltohexaose) | Maltose + Maltohexaose → D-Glucose + Maltoheptaose | cytosol | 2.4.1.25 | - | -
Maltodextrin phosphorylase (maltoheptaose) | Maltoheptaose + Phosphate ⇌ D-Glucose 1-phosphate + Maltohexaose | cytosol | 2.4.1.1 | - | -
Maltodextrin phosphorylase (maltopentaose) | Maltopentaose + Phosphate ⇌ D-Glucose 1-phosphate + Maltotetraose | cytosol | 2.4.1.1 | - | -
Maltodextrin phosphorylase (maltohexaose) | Maltohexaose + Phosphate ⇌ D-Glucose 1-phosphate + Maltopentaose | cytosol | 2.4.1.1 | - | -
Maltodextrin glucosidase (maltotetraose) | H2O + Maltotetraose → D-Glucose + Maltotriose | cytosol | - | - | -
Maltodextrin glucosidase (maltotriose) | H2O + Maltotriose → D-Glucose + Maltose | cytosol | 3.2.1.20 | - | -
Hexokinase (D-mannose:ATP) | ATP + D-Mannose → ADP + H+ + D-Mannose 6-phosphate | cytosol | 2.7.1.1, 2.7.1.7 | - | -
Mannose 6-phosphate phosphatase | H2O + D-Mannose 6-phosphate → D-Mannose + Phosphate | cytosol | - | k141_1855204_length_2942_cov_8_0000_3 or k141_2459116_length_2232_cov_5_7212_2 | -

Genes: k141_249755_length_4327_cov_8_6868_1, k141_248850_length_2350_cov_4_6763_2, k141_1855204_length_2942_cov_8_0000_3, k141_2459116_length_2232_cov_5_7212_2, k141_602246_length_5220_cov_6_0000_4, k141_324153_length_1260_cov_6_6568_1, k141_1694091_length_4823_cov_6_5404_2, k141_1951478_length_4316_cov_5_6666_3, k141_1542026_length_2196_cov_5_5036_1, k141_196061_length_1770_cov_5_0000_1, k141_517466_length_2662_cov_7_3165_1

Subsystem: Alternate Carbon Metabolism